# Metabolic pathways - Pseudomonas putida ND6 (part 1 of 9)
KEGG pathway ppi01100
Organism: Pseudomonas putida ND6 (Prokaryotes > Bacteria > other Gammaproteobacteria > Pseudomonas)
The steps and any description are KEGG's general ones. This genome's genes are matched to them by orthology.
Class: Pathway map

Fatty acid biosynthesis, elongation (module M00083, complete in this genome):
1) Acetyl-[acyl-carrier protein] + Malonyl-[acyl-carrier protein] <=> Acetoacetyl-[acp]. Acetyl-[acyl-carrier protein] + Malonyl-[acyl-carrier protein] <=> Acetoacetyl-[acp] + CO2 + Acyl-carrier protein (R04355, EC 2.3.1.179, 2.3.1.41). Catalysed by 3-oxoacyl-[acyl-carrier-protein] synthase I: YSA_08506; 3-oxoacyl-[acyl-carrier-protein] synthase II: YSA_01903, YSA_09851, YSA_09852, YSA_11075.
2) Acetoacetyl-[acp] <=> (3R)-3-Hydroxybutanoyl-[acyl-carrier protein]. (3R)-3-Hydroxybutanoyl-[acyl-carrier protein] + NADP+ <=> Acetoacetyl-[acp] + NADPH + H+ (R04533, EC 1.1.1.100). Catalysed by 3-oxoacyl-[acyl-carrier protein] reductase: YSA_00492, YSA_01907, YSA_02046, YSA_06185, YSA_09856.
3) (3R)-3-Hydroxybutanoyl-[acyl-carrier protein] <=> But-2-enoyl-[acyl-carrier protein]. (3R)-3-Hydroxybutanoyl-[acyl-carrier protein] <=> But-2-enoyl-[acyl-carrier protein] + H2O (R04428, EC 4.2.1.59). Catalysed by 3-hydroxyacyl-[acyl-carrier protein] dehydratase / trans-2-decenoyl-[acyl-carrier protein] isomerase: YSA_08507; 3-hydroxyacyl-[acyl-carrier-protein] dehydratase: YSA_02562.
4) But-2-enoyl-[acyl-carrier protein] <=> Butyryl-[acp]. Butyryl-[acp] + NAD+ <=> But-2-enoyl-[acyl-carrier protein] + NADH + H+ (R04429, EC 1.3.1.9). Catalysed by enoyl-[acyl-carrier protein] reductase / trans-2-enoyl-CoA reductase (NAD+): YSA_03207.
5) Butyryl-[acp] + Malonyl-[acyl-carrier protein] <=> 3-Oxohexanoyl-[acp]. Butyryl-[acp] + Malonyl-[acyl-carrier protein] <=> 3-Oxohexanoyl-[acp] + CO2 + Acyl-carrier protein (R04952, EC 2.3.1.179, 2.3.1.41). Catalysed by 3-oxoacyl-[acyl-carrier-protein] synthase I: YSA_08506; 3-oxoacyl-[acyl-carrier-protein] synthase II: YSA_01903, YSA_09851, YSA_09852, YSA_11075.
6) 3-Oxohexanoyl-[acp] <=> (3R)-3-Hydroxyhexanoyl-[acyl-carrier protein]. (3R)-3-Hydroxyhexanoyl-[acyl-carrier protein] + NADP+ <=> 3-Oxohexanoyl-[acp] + NADPH + H+ (R04953, EC 1.1.1.100). Catalysed by 3-oxoacyl-[acyl-carrier protein] reductase: YSA_00492, YSA_01907, YSA_02046, YSA_06185, YSA_09856.
7) (3R)-3-Hydroxyhexanoyl-[acyl-carrier protein] <=> trans-Hex-2-enoyl-[acp]. (3R)-3-Hydroxyhexanoyl-[acyl-carrier protein] <=> trans-Hex-2-enoyl-[acp] + H2O (R04954, EC 4.2.1.59). Catalysed by 3-hydroxyacyl-[acyl-carrier protein] dehydratase / trans-2-decenoyl-[acyl-carrier protein] isomerase: YSA_08507; 3-hydroxyacyl-[acyl-carrier-protein] dehydratase: YSA_02562.
8) trans-Hex-2-enoyl-[acp] <=> Hexanoyl-[acp]. Hexanoyl-[acp] + NAD+ <=> trans-Hex-2-enoyl-[acp] + NADH + H+ (R04955, EC 1.3.1.9). Catalysed by enoyl-[acyl-carrier protein] reductase / trans-2-enoyl-CoA reductase (NAD+): YSA_03207.
9) Hexanoyl-[acp] + Malonyl-[acyl-carrier protein] <=> 3-Oxooctanoyl-[acp]. Hexanoyl-[acp] + Malonyl-[acyl-carrier protein] <=> 3-Oxooctanoyl-[acp] + CO2 + Acyl-carrier protein (R04957, EC 2.3.1.179, 2.3.1.41). Catalysed by 3-oxoacyl-[acyl-carrier-protein] synthase I: YSA_08506; 3-oxoacyl-[acyl-carrier-protein] synthase II: YSA_01903, YSA_09851, YSA_09852, YSA_11075.
10) 3-Oxooctanoyl-[acp] <=> (3R)-3-Hydroxyoctanoyl-[acyl-carrier protein]. (3R)-3-Hydroxyoctanoyl-[acyl-carrier protein] + NADP+ <=> 3-Oxooctanoyl-[acp] + NADPH + H+ (R04536, EC 1.1.1.100). Catalysed by 3-oxoacyl-[acyl-carrier protein] reductase: YSA_00492, YSA_01907, YSA_02046, YSA_06185, YSA_09856.
11) (3R)-3-Hydroxyoctanoyl-[acyl-carrier protein] <=> trans-Oct-2-enoyl-[acp]. (3R)-3-Hydroxyoctanoyl-[acyl-carrier protein] <=> trans-Oct-2-enoyl-[acp] + H2O (R04537, EC 4.2.1.59). Catalysed by 3-hydroxyacyl-[acyl-carrier protein] dehydratase / trans-2-decenoyl-[acyl-carrier protein] isomerase: YSA_08507; 3-hydroxyacyl-[acyl-carrier-protein] dehydratase: YSA_02562.
12) trans-Oct-2-enoyl-[acp] <=> Octanoyl-[acp]. Octanoyl-[acp] + NAD+ <=> trans-Oct-2-enoyl-[acp] + NADH + H+ (R04958, EC 1.3.1.9). Catalysed by enoyl-[acyl-carrier protein] reductase / trans-2-enoyl-CoA reductase (NAD+): YSA_03207.
13) Octanoyl-[acp] + Malonyl-[acyl-carrier protein] <=> 3-Oxodecanoyl-[acp]. Octanoyl-[acp] + Malonyl-[acyl-carrier protein] <=> 3-Oxodecanoyl-[acp] + CO2 + Acyl-carrier protein (R04960, EC 2.3.1.179, 2.3.1.41). Catalysed by 3-oxoacyl-[acyl-carrier-protein] synthase I: YSA_08506; 3-oxoacyl-[acyl-carrier-protein] synthase II: YSA_01903, YSA_09851, YSA_09852, YSA_11075.
14) 3-Oxodecanoyl-[acp] <=> (3R)-3-Hydroxydecanoyl-[acyl-carrier protein]. (3R)-3-Hydroxydecanoyl-[acyl-carrier protein] + NADP+ <=> 3-Oxodecanoyl-[acp] + NADPH (R04534, EC 1.1.1.100). Catalysed by 3-oxoacyl-[acyl-carrier protein] reductase: YSA_00492, YSA_01907, YSA_02046, YSA_06185, YSA_09856.
15) (3R)-3-Hydroxydecanoyl-[acyl-carrier protein] <=> trans-Dec-2-enoyl-[acp]. (3R)-3-Hydroxydecanoyl-[acyl-carrier protein] <=> trans-Dec-2-enoyl-[acp] + H2O (R04535, EC 4.2.1.59). Catalysed by 3-hydroxyacyl-[acyl-carrier protein] dehydratase / trans-2-decenoyl-[acyl-carrier protein] isomerase: YSA_08507; 3-hydroxyacyl-[acyl-carrier-protein] dehydratase: YSA_02562.
16) trans-Dec-2-enoyl-[acp] <=> Decanoyl-[acp]. Decanoyl-[acp] + NAD+ <=> trans-Dec-2-enoyl-[acp] + NADH + H+ (R04961, EC 1.3.1.9). Catalysed by enoyl-[acyl-carrier protein] reductase / trans-2-enoyl-CoA reductase (NAD+): YSA_03207.
17) Decanoyl-[acp] + Malonyl-[acyl-carrier protein] <=> 3-Oxododecanoyl-[acp]. Decanoyl-[acp] + Malonyl-[acyl-carrier protein] <=> 3-Oxododecanoyl-[acp] + CO2 + Acyl-carrier protein (R04963, EC 2.3.1.179, 2.3.1.41). Catalysed by 3-oxoacyl-[acyl-carrier-protein] synthase I: YSA_08506; 3-oxoacyl-[acyl-carrier-protein] synthase II: YSA_01903, YSA_09851, YSA_09852, YSA_11075.
18) 3-Oxododecanoyl-[acp] <=> (3R)-3-Hydroxydodecanoyl-[acyl-carrier protein]. (3R)-3-Hydroxydodecanoyl-[acyl-carrier protein] + NADP+ <=> 3-Oxododecanoyl-[acp] + NADPH + H+ (R04964, EC 1.1.1.100). Catalysed by 3-oxoacyl-[acyl-carrier protein] reductase: YSA_00492, YSA_01907, YSA_02046, YSA_06185, YSA_09856.
19) (3R)-3-Hydroxydodecanoyl-[acyl-carrier protein] <=> trans-Dodec-2-enoyl-[acp]. (3R)-3-Hydroxydodecanoyl-[acyl-carrier protein] <=> trans-Dodec-2-enoyl-[acp] + H2O (R04965, EC 4.2.1.59). Catalysed by 3-hydroxyacyl-[acyl-carrier protein] dehydratase / trans-2-decenoyl-[acyl-carrier protein] isomerase: YSA_08507; 3-hydroxyacyl-[acyl-carrier-protein] dehydratase: YSA_02562.
20) trans-Dodec-2-enoyl-[acp] <=> Dodecanoyl-[acyl-carrier protein]. Dodecanoyl-[acyl-carrier protein] + NAD+ <=> trans-Dodec-2-enoyl-[acp] + NADH + H+ (R04724, EC 1.3.1.9). Catalysed by enoyl-[acyl-carrier protein] reductase / trans-2-enoyl-CoA reductase (NAD+): YSA_03207.
21) Dodecanoyl-[acyl-carrier protein] + Malonyl-[acyl-carrier protein] <=> 3-Oxotetradecanoyl-[acp]. Dodecanoyl-[acyl-carrier protein] + Malonyl-[acyl-carrier protein] <=> 3-Oxotetradecanoyl-[acp] + CO2 + Acyl-carrier protein (R04726, EC 2.3.1.179, 2.3.1.41). Catalysed by 3-oxoacyl-[acyl-carrier-protein] synthase I: YSA_08506; 3-oxoacyl-[acyl-carrier-protein] synthase II: YSA_01903, YSA_09851, YSA_09852, YSA_11075.
22) 3-Oxotetradecanoyl-[acp] <=> (3R)-3-Hydroxytetradecanoyl-[acyl-carrier protein]. (3R)-3-Hydroxytetradecanoyl-[acyl-carrier protein] + NADP+ <=> 3-Oxotetradecanoyl-[acp] + NADPH + H+ (R04566, EC 1.1.1.100). Catalysed by 3-oxoacyl-[acyl-carrier protein] reductase: YSA_00492, YSA_01907, YSA_02046, YSA_06185, YSA_09856.
23) (3R)-3-Hydroxytetradecanoyl-[acyl-carrier protein] <=> trans-Tetradec-2-enoyl-[acp]. (3R)-3-Hydroxytetradecanoyl-[acyl-carrier protein] <=> trans-Tetradec-2-enoyl-[acp] + H2O (R04568, EC 4.2.1.59). Catalysed by 3-hydroxyacyl-[acyl-carrier protein] dehydratase / trans-2-decenoyl-[acyl-carrier protein] isomerase: YSA_08507; 3-hydroxyacyl-[acyl-carrier-protein] dehydratase: YSA_02562.
24) trans-Tetradec-2-enoyl-[acp] <=> Tetradecanoyl-[acp]. Tetradecanoyl-[acp] + NAD+ <=> trans-Tetradec-2-enoyl-[acp] + NADH + H+ (R04966, EC 1.3.1.9). Catalysed by enoyl-[acyl-carrier protein] reductase / trans-2-enoyl-CoA reductase (NAD+): YSA_03207.
25) Tetradecanoyl-[acp] + Malonyl-[acyl-carrier protein] <=> 3-Oxohexadecanoyl-[acp]. Tetradecanoyl-[acp] + Malonyl-[acyl-carrier protein] <=> 3-Oxohexadecanoyl-[acp] + CO2 + Acyl-carrier protein (R04968, EC 2.3.1.179, 2.3.1.41). Catalysed by 3-oxoacyl-[acyl-carrier-protein] synthase I: YSA_08506; 3-oxoacyl-[acyl-carrier-protein] synthase II: YSA_01903, YSA_09851, YSA_09852, YSA_11075.
26) 3-Oxohexadecanoyl-[acp] <=> (3R)-3-Hydroxypalmitoyl-[acyl-carrier protein]. (3R)-3-Hydroxypalmitoyl-[acyl-carrier protein] + NADP+ <=> 3-Oxohexadecanoyl-[acp] + NADPH + H+ (R04543, EC 1.1.1.100). Catalysed by 3-oxoacyl-[acyl-carrier protein] reductase: YSA_00492, YSA_01907, YSA_02046, YSA_06185, YSA_09856.
27) (3R)-3-Hydroxypalmitoyl-[acyl-carrier protein] <=> trans-Hexadec-2-enoyl-[acp]. (3R)-3-Hydroxypalmitoyl-[acyl-carrier protein] <=> trans-Hexadec-2-enoyl-[acp] + H2O (R04544, EC 4.2.1.59). Catalysed by 3-hydroxyacyl-[acyl-carrier protein] dehydratase / trans-2-decenoyl-[acyl-carrier protein] isomerase: YSA_08507; 3-hydroxyacyl-[acyl-carrier-protein] dehydratase: YSA_02562.
28) trans-Hexadec-2-enoyl-[acp] <=> Hexadecanoyl-[acp]. Hexadecanoyl-[acp] + NAD+ <=> trans-Hexadec-2-enoyl-[acp] + NADH + H+ (R04969, EC 1.3.1.9). Catalysed by enoyl-[acyl-carrier protein] reductase / trans-2-enoyl-CoA reductase (NAD+): YSA_03207.

beta-Oxidation (module M00087, complete in this genome):
1) Palmitoyl-CoA <=> trans-Hexadec-2-enoyl-CoA. Palmitoyl-CoA + FAD <=> trans-Hexadec-2-enoyl-CoA + FADH2 (R01279, EC 1.3.8.7, 1.3.99.-). Catalysed by acyl-CoA dehydrogenase: YSA_00972, YSA_09429, YSA_10991; acyl-CoA dehydrogenase: YSA_01954.
2) trans-Hexadec-2-enoyl-CoA <=> (S)-3-Hydroxyhexadecanoyl-CoA. (S)-3-Hydroxyhexadecanoyl-CoA <=> trans-Hexadec-2-enoyl-CoA + H2O (R04738, EC 4.2.1.17). Catalysed by enoyl-CoA hydratase: YSA_01349, YSA_10797; 3-hydroxyacyl-CoA dehydrogenase / enoyl-CoA hydratase / 3-hydroxybutyryl-CoA epimerase / enoyl-CoA isomerase: YSA_01503.
3) (S)-3-Hydroxyhexadecanoyl-CoA <=> 3-Oxopalmitoyl-CoA. (S)-3-Hydroxyhexadecanoyl-CoA + NAD+ <=> 3-Oxopalmitoyl-CoA + NADH + H+ (R04737, EC 1.1.1.35). Catalysed by 3-hydroxyacyl-CoA dehydrogenase / enoyl-CoA hydratase / 3-hydroxybutyryl-CoA epimerase / enoyl-CoA isomerase: YSA_01503.
4) 3-Oxopalmitoyl-CoA <=> Tetradecanoyl-CoA + Acetyl-CoA. Tetradecanoyl-CoA + Acetyl-CoA <=> CoA + 3-Oxopalmitoyl-CoA (R03991, EC 2.3.1.16). Catalysed by acetyl-CoA acyltransferase: YSA_01683, YSA_01501.
5) Tetradecanoyl-CoA <=> trans-Tetradec-2-enoyl-CoA. Tetradecanoyl-CoA + FAD <=> trans-Tetradec-2-enoyl-CoA + FADH2 (R03990, EC 1.3.8.7, 1.3.99.-). Catalysed by acyl-CoA dehydrogenase: YSA_00972, YSA_09429, YSA_10991; acyl-CoA dehydrogenase: YSA_01954.
6) trans-Tetradec-2-enoyl-CoA <=> (S)-3-Hydroxytetradecanoyl-CoA. (S)-3-Hydroxytetradecanoyl-CoA <=> trans-Tetradec-2-enoyl-CoA + H2O (R04740, EC 4.2.1.17). Catalysed by enoyl-CoA hydratase: YSA_01349, YSA_10797; 3-hydroxyacyl-CoA dehydrogenase / enoyl-CoA hydratase / 3-hydroxybutyryl-CoA epimerase / enoyl-CoA isomerase: YSA_01503.
7) (S)-3-Hydroxytetradecanoyl-CoA <=> 3-Oxotetradecanoyl-CoA. (S)-3-Hydroxytetradecanoyl-CoA + NAD+ <=> 3-Oxotetradecanoyl-CoA + NADH (R04739, EC 1.1.1.35). Catalysed by 3-hydroxyacyl-CoA dehydrogenase / enoyl-CoA hydratase / 3-hydroxybutyryl-CoA epimerase / enoyl-CoA isomerase: YSA_01503.
8) 3-Oxotetradecanoyl-CoA <=> Lauroyl-CoA + Acetyl-CoA. Lauroyl-CoA + Acetyl-CoA <=> CoA + 3-Oxotetradecanoyl-CoA (R03858, EC 2.3.1.16). Catalysed by acetyl-CoA acyltransferase: YSA_01683, YSA_01501.
9) Lauroyl-CoA <=> 2-trans-Dodecenoyl-CoA. Lauroyl-CoA + FAD <=> 2-trans-Dodecenoyl-CoA + FADH2 (R03857, EC 1.3.8.7, 1.3.99.-). Catalysed by acyl-CoA dehydrogenase: YSA_00972, YSA_09429, YSA_10991; acyl-CoA dehydrogenase: YSA_01954.
10) 2-trans-Dodecenoyl-CoA <=> (S)-3-Hydroxydodecanoyl-CoA. (S)-3-Hydroxydodecanoyl-CoA <=> 2-trans-Dodecenoyl-CoA + H2O (R04170, EC 4.2.1.17). Catalysed by enoyl-CoA hydratase: YSA_01349, YSA_10797; 3-hydroxyacyl-CoA dehydrogenase / enoyl-CoA hydratase / 3-hydroxybutyryl-CoA epimerase / enoyl-CoA isomerase: YSA_01503.
11) (S)-3-Hydroxydodecanoyl-CoA <=> 3-Oxododecanoyl-CoA. (S)-3-Hydroxydodecanoyl-CoA + NAD+ <=> 3-Oxododecanoyl-CoA + NADH + H+ (R04741, EC 1.1.1.35). Catalysed by 3-hydroxyacyl-CoA dehydrogenase / enoyl-CoA hydratase / 3-hydroxybutyryl-CoA epimerase / enoyl-CoA isomerase: YSA_01503.
12) 3-Oxododecanoyl-CoA <=> Decanoyl-CoA + Acetyl-CoA. Decanoyl-CoA + Acetyl-CoA <=> CoA + 3-Oxododecanoyl-CoA (R04742, EC 2.3.1.16). Catalysed by acetyl-CoA acyltransferase: YSA_01683, YSA_01501.
13) Decanoyl-CoA <=> trans-Dec-2-enoyl-CoA. Decanoyl-CoA + FAD <=> trans-Dec-2-enoyl-CoA + FADH2 (R04754, EC 1.3.8.7, 1.3.99.-). Catalysed by acyl-CoA dehydrogenase: YSA_00972, YSA_09429, YSA_10991; acyl-CoA dehydrogenase: YSA_01954.
14) trans-Dec-2-enoyl-CoA <=> (S)-Hydroxydecanoyl-CoA. (S)-Hydroxydecanoyl-CoA <=> trans-Dec-2-enoyl-CoA + H2O (R04744, EC 4.2.1.17). Catalysed by enoyl-CoA hydratase: YSA_01349, YSA_10797; 3-hydroxyacyl-CoA dehydrogenase / enoyl-CoA hydratase / 3-hydroxybutyryl-CoA epimerase / enoyl-CoA isomerase: YSA_01503.
15) (S)-Hydroxydecanoyl-CoA <=> 3-Oxodecanoyl-CoA. Reaction R04743. No gene is listed for this step.
16) 3-Oxodecanoyl-CoA <=> Octanoyl-CoA + Acetyl-CoA. Octanoyl-CoA + Acetyl-CoA <=> CoA + 3-Oxodecanoyl-CoA (R03778, EC 2.3.1.16). Catalysed by acetyl-CoA acyltransferase: YSA_01683, YSA_01501.
17) Octanoyl-CoA <=> trans-Oct-2-enoyl-CoA. Octanoyl-CoA + FAD <=> trans-Oct-2-enoyl-CoA + FADH2 (R03777, EC 1.3.8.7, 1.3.99.-). Catalysed by acyl-CoA dehydrogenase: YSA_00972, YSA_09429, YSA_10991; acyl-CoA dehydrogenase: YSA_01954.
18) trans-Oct-2-enoyl-CoA <=> (S)-3-Hydroxyoctanoyl-CoA. (S)-3-Hydroxyoctanoyl-CoA <=> trans-Oct-2-enoyl-CoA + H2O (R04746, EC 4.2.1.17). Catalysed by enoyl-CoA hydratase: YSA_01349, YSA_10797; 3-hydroxyacyl-CoA dehydrogenase / enoyl-CoA hydratase / 3-hydroxybutyryl-CoA epimerase / enoyl-CoA isomerase: YSA_01503.
19) (S)-3-Hydroxyoctanoyl-CoA <=> 3-Oxooctanoyl-CoA. (S)-3-Hydroxyoctanoyl-CoA + NAD+ <=> 3-Oxooctanoyl-CoA + NADH + H+ (R04745, EC 1.1.1.35). Catalysed by 3-hydroxyacyl-CoA dehydrogenase / enoyl-CoA hydratase / 3-hydroxybutyryl-CoA epimerase / enoyl-CoA isomerase: YSA_01503.
20) 3-Oxooctanoyl-CoA <=> Hexanoyl-CoA + Acetyl-CoA. Hexanoyl-CoA + Acetyl-CoA <=> CoA + 3-Oxooctanoyl-CoA (R04747, EC 2.3.1.16). Catalysed by acetyl-CoA acyltransferase: YSA_01683, YSA_01501.
21) Hexanoyl-CoA <=> trans-Hex-2-enoyl-CoA. Hexanoyl-CoA + FAD <=> trans-Hex-2-enoyl-CoA + FADH2 (R04751, EC 1.3.8.1, 1.3.8.7, 1.3.99.-). Catalysed by butyryl-CoA dehydrogenase: YSA_01351; acyl-CoA dehydrogenase: YSA_00972, YSA_09429, YSA_10991; acyl-CoA dehydrogenase: YSA_01954.
22) trans-Hex-2-enoyl-CoA <=> (S)-Hydroxyhexanoyl-CoA. (S)-Hydroxyhexanoyl-CoA <=> trans-Hex-2-enoyl-CoA + H2O (R04749, EC 4.2.1.17). Catalysed by enoyl-CoA hydratase: YSA_01349, YSA_10797; 3-hydroxyacyl-CoA dehydrogenase / enoyl-CoA hydratase / 3-hydroxybutyryl-CoA epimerase / enoyl-CoA isomerase: YSA_01503.
23) (S)-Hydroxyhexanoyl-CoA <=> 3-Oxohexanoyl-CoA. (S)-Hydroxyhexanoyl-CoA + NAD+ <=> 3-Oxohexanoyl-CoA + NADH + H+ (R04748, EC 1.1.1.35). Catalysed by 3-hydroxyacyl-CoA dehydrogenase / enoyl-CoA hydratase / 3-hydroxybutyryl-CoA epimerase / enoyl-CoA isomerase: YSA_01503.
24) 3-Oxohexanoyl-CoA <=> Butanoyl-CoA + Acetyl-CoA. Acetyl-CoA + Butanoyl-CoA <=> CoA + 3-Oxohexanoyl-CoA (R01177, EC 2.3.1.16, 2.3.1.9). Catalysed by acetyl-CoA C-acetyltransferase: YSA_01353, YSA_01683, YSA_03210, YSA_06186, YSA_09377, YSA_10981; acetyl-CoA acyltransferase: YSA_01683, YSA_01501.
25) Butanoyl-CoA <=> Crotonoyl-CoA. Butanoyl-CoA + FAD <=> FADH2 + Crotonoyl-CoA (R01175, EC 1.3.8.1, 1.3.8.7, 1.3.99.-). Catalysed by butyryl-CoA dehydrogenase: YSA_01351; acyl-CoA dehydrogenase: YSA_00972, YSA_09429, YSA_10991; acyl-CoA dehydrogenase: YSA_01954.
26) Crotonoyl-CoA <=> (S)-3-Hydroxybutanoyl-CoA. (S)-3-Hydroxybutanoyl-CoA <=> Crotonoyl-CoA + H2O (R03026, EC 4.2.1.17). Catalysed by enoyl-CoA hydratase: YSA_01349, YSA_10797; 3-hydroxyacyl-CoA dehydrogenase / enoyl-CoA hydratase / 3-hydroxybutyryl-CoA epimerase / enoyl-CoA isomerase: YSA_01503.
27) (S)-3-Hydroxybutanoyl-CoA <=> Acetoacetyl-CoA. (S)-3-Hydroxybutanoyl-CoA + NAD+ <=> Acetoacetyl-CoA + NADH + H+ (R01975, EC 1.1.1.35). Catalysed by 3-hydroxyacyl-CoA dehydrogenase / enoyl-CoA hydratase / 3-hydroxybutyryl-CoA epimerase / enoyl-CoA isomerase: YSA_01503.
28) Acetoacetyl-CoA <=> Acetyl-CoA. 2 Acetyl-CoA <=> CoA + Acetoacetyl-CoA (R00238, EC 2.3.1.16, 2.3.1.9). Catalysed by acetyl-CoA C-acetyltransferase: YSA_01353, YSA_01683, YSA_03210, YSA_06186, YSA_09377, YSA_10981; acetyl-CoA acyltransferase: YSA_01683, YSA_01501.

Catechol meta-cleavage, catechol => acetyl-CoA / 4-methylcatechol => propanoyl-CoA (module M00569, complete in this genome):
1) Catechol <=> 2-Hydroxymuconate semialdehyde. Catechol + Oxygen <=> 2-Hydroxymuconate semialdehyde (R00816, EC 1.13.11.2). Catalysed by catechol 2,3-dioxygenase: nahH (ND089).
2) 2-Hydroxymuconate semialdehyde <=> 2-Hydroxymuconate. 2-Hydroxymuconate semialdehyde + NAD+ + H2O <=> 2-Hydroxymuconate + NADH + H+ (R02762, EC 1.2.1.85). Catalysed by aminomuconate-semialdehyde/2-hydroxymuconate-6-semialdehyde dehydrogenase: nahI (ND088).
3) 2-Hydroxymuconate <=> gamma-Oxalocrotonate (R03966, EC 5.3.2.6). Catalysed by 4-oxalocrotonate tautomerase: nahJ (ND082), YSA_00566, YSA_10900.
4) gamma-Oxalocrotonate <=> 2-Hydroxy-2,4-pentadienoate. gamma-Oxalocrotonate <=> 2-Hydroxy-2,4-pentadienoate + CO2 (R02602, EC 4.1.1.77). Catalysed by 2-oxo-3-hexenedioate decarboxylase: nahK (ND083).
* Alternative to steps 2-4: 2-Hydroxymuconate semialdehyde <=> 2-Hydroxy-2,4-pentadienoate. 2-Hydroxy-2,4-pentadienoate + Formate <=> 2-Hydroxymuconate semialdehyde + H2O (R02604, EC 3.7.1.9). Catalysed by 2-hydroxymuconate-semialdehyde hydrolase: nahN (ND087).
5) 2-Hydroxy-2,4-pentadienoate <=> 4-Hydroxy-2-oxopentanoate. 2-Hydroxy-2,4-pentadienoate + H2O <=> 4-Hydroxy-2-oxopentanoate (R02601, EC 4.2.1.80). Catalysed by 2-keto-4-pentenoate hydratase: YSA_00251; 2-oxopent-4-enoate/cis-2-oxohex-4-enoate hydratase: nahL (ND086).
6) 4-Hydroxy-2-oxopentanoate <=> Pyruvate + Acetaldehyde. Acetaldehyde + Pyruvate <=> 4-Hydroxy-2-oxopentanoate (R00750, EC 4.1.3.39). Catalysed by 4-hydroxy-2-oxovalerate/4-hydroxy-2-oxohexanoate aldolase: nahM (ND084).
7) Acetaldehyde <=> Acetyl-CoA. Acetaldehyde + CoA + NAD+ <=> Acetyl-CoA + NADH + H+ (R00228, EC 1.2.1.10). Catalysed by acetaldehyde/propanal dehydrogenase: nahO (ND085).
8) New starting compound: 4-Methylcatechol <=> 2-Hydroxy-5-methyl-cis,cis-muconic semialdehyde. 4-Methylcatechol + Oxygen <=> 2-Hydroxy-5-methyl-cis,cis-muconic semialdehyde (R05295, EC 1.13.11.2). Catalysed by catechol 2,3-dioxygenase: nahH.
9) 2-Hydroxy-5-methyl-cis,cis-muconic semialdehyde <=> 2-Hydroxy-5-methyl-cis,cis-muconate. 2-Hydroxy-5-methyl-cis,cis-muconic semialdehyde + NAD+ + H2O <=> 2-Hydroxy-5-methyl-cis,cis-muconate + NADH + H+ (R05353, EC 1.2.1.85). Catalysed by aminomuconate-semialdehyde/2-hydroxymuconate-6-semialdehyde dehydrogenase: nahI.
10) 2-Hydroxy-5-methyl-cis,cis-muconate <=> 2-Oxo-5-methyl-cis-muconate (R05389, EC 5.3.2.6). Catalysed by 4-oxalocrotonate tautomerase: nahJ, YSA_00566, YSA_10900.
11) 2-Oxo-5-methyl-cis-muconate <=> 2-Hydroxy-cis-hex-2,4-dienoate. 2-Oxo-5-methyl-cis-muconate <=> 2-Hydroxy-cis-hex-2,4-dienoate + CO2 (R05374, EC 4.1.1.77). Catalysed by 2-oxo-3-hexenedioate decarboxylase: nahK.
* Alternative to steps 9-11: 2-Hydroxy-5-methyl-cis,cis-muconic semialdehyde <=> 2-Hydroxy-cis-hex-2,4-dienoate. 2-Hydroxy-5-methyl-cis,cis-muconic semialdehyde + H2O <=> Formate + 2-Hydroxy-cis-hex-2,4-dienoate (R05865, EC 3.7.1.9). Catalysed by 2-hydroxymuconate-semialdehyde hydrolase: nahN.
12) 2-Hydroxy-cis-hex-2,4-dienoate <=> 4-Hydroxy-2-oxohexanoic acid. 2-Hydroxy-cis-hex-2,4-dienoate + H2O <=> 4-Hydroxy-2-oxohexanoic acid (R05864, EC 4.2.1.132). Catalysed by 2-oxopent-4-enoate/cis-2-oxohex-4-enoate hydratase: nahL.
13) 4-Hydroxy-2-oxohexanoic acid <=> Pyruvate + Propanal. Propanal + Pyruvate <=> 4-Hydroxy-2-oxohexanoic acid (R05298, EC 4.1.3.43). Catalysed by 4-hydroxy-2-oxovalerate/4-hydroxy-2-oxohexanoate aldolase: nahM.
14) Propanal <=> Propanoyl-CoA. Propanal + NAD+ + CoA <=> Propanoyl-CoA + NADH + H+ (R09097, EC 1.2.1.87). Catalysed by acetaldehyde/propanal dehydrogenase: nahO.

Citrate cycle (TCA cycle, Krebs cycle) (module M00009, complete in this genome):
1) Acetyl-CoA + Oxaloacetate <=> Citrate. Citrate + CoA <=> Acetyl-CoA + H2O + Oxaloacetate (R00351, EC 2.3.3.1, 2.3.3.5). Catalysed by citrate synthase: YSA_08431; 2-methylcitrate synthase: YSA_01158.
2) Citrate <=> Isocitrate. Citrate <=> cis-Aconitate + H2O (R01325, EC 4.2.1.3). Catalysed by aconitate hydratase 2 / 2-methylisocitrate dehydratase: YSA_01150; aconitate hydratase A / 2-methylisocitrate dehydratase: YSA_01552. Then: Isocitrate <=> cis-Aconitate + H2O (R01900, EC 4.2.1.3). Catalysed by aconitate hydratase 2 / 2-methylisocitrate dehydratase: YSA_01150; aconitate hydratase A / 2-methylisocitrate dehydratase: YSA_01552. Alternatively: Citrate <=> Isocitrate (R01324, EC 4.2.1.3). Catalysed by aconitate hydratase 2 / 2-methylisocitrate dehydratase: YSA_01150; aconitate hydratase A / 2-methylisocitrate dehydratase: YSA_01552.
3) Isocitrate <=> 2-Oxoglutarate. Isocitrate + NADP+ <=> Oxalosuccinate + NADPH + H+ (R01899, EC 1.1.1.42). Catalysed by isocitrate dehydrogenase: YSA_08745, YSA_08749. Then: Oxalosuccinate <=> 2-Oxoglutarate + CO2 (R00268, EC 1.1.1.42). Catalysed by isocitrate dehydrogenase: YSA_08745, YSA_08749. Alternatively: Isocitrate + NADP+ <=> 2-Oxoglutarate + CO2 + NADPH + H+ (R00267, EC 1.1.1.42). Catalysed by isocitrate dehydrogenase: YSA_08745, YSA_08749.
4) 2-Oxoglutarate + Enzyme N6-(lipoyl)lysine => [Dihydrolipoyllysine-residue succinyltransferase] S-succinyldihydrolipoyllysine. 2-Oxoglutarate + Thiamin diphosphate <=> 3-Carboxy-1-hydroxypropyl-ThPP + CO2 (R00621, EC 1.2.4.2). Catalysed by 2-oxoglutarate dehydrogenase E1 component: YSA_08441. Then: 3-Carboxy-1-hydroxypropyl-ThPP + Enzyme N6-(lipoyl)lysine <=> [Dihydrolipoyllysine-residue succinyltransferase] S-succinyldihydrolipoyllysine + Thiamin diphosphate (R03316, EC 1.2.4.2). Catalysed by 2-oxoglutarate dehydrogenase E1 component: YSA_08441. Alternatively: 2-Oxoglutarate + Enzyme N6-(lipoyl)lysine <=> [Dihydrolipoyllysine-residue succinyltransferase] S-succinyldihydrolipoyllysine + CO2 (R01700, EC 1.2.4.2). Catalysed by 2-oxoglutarate dehydrogenase E1 component: YSA_08441.
5) [Dihydrolipoyllysine-residue succinyltransferase] S-succinyldihydrolipoyllysine => Succinyl-CoA + Enzyme N6-(dihydrolipoyl)lysine. Succinyl-CoA + Enzyme N6-(dihydrolipoyl)lysine <=> CoA + [Dihydrolipoyllysine-residue succinyltransferase] S-succinyldihydrolipoyllysine (R02570, EC 2.3.1.61). Catalysed by 2-oxoglutarate dehydrogenase E2 component (dihydrolipoamide succinyltransferase): YSA_08442.
6) Enzyme N6-(dihydrolipoyl)lysine <=> Enzyme N6-(lipoyl)lysine. Enzyme N6-(dihydrolipoyl)lysine + NAD+ <=> Enzyme N6-(lipoyl)lysine + NADH + H+ (R07618, EC 1.8.1.4). Catalysed by dihydrolipoyl dehydrogenase: YSA_04970, YSA_07988, YSA_08443.
7) Succinyl-CoA <=> Succinate. ATP + Succinate + CoA <=> ADP + Orthophosphate + Succinyl-CoA (R00405, EC 6.2.1.5). Catalysed by succinyl-CoA synthetase alpha subunit: YSA_08447; succinyl-CoA synthetase beta subunit: YSA_08445. Alternatively: Succinyl-CoA + Acetate <=> Acetyl-CoA + Succinate (R10343, EC 2.8.3.18). Catalysed by succinyl-CoA:acetate CoA-transferase: YSA_05271.
8) Succinate <=> Fumarate. Quinone + Succinate <=> Hydroquinone + Fumarate (R02164, EC 1.3.5.1). Catalysed by succinate dehydrogenase flavoprotein subunit: YSA_08437; succinate dehydrogenase iron-sulfur subunit: YSA_08439; succinate dehydrogenase cytochrome b subunit: YSA_08434; succinate dehydrogenase membrane anchor subunit: YSA_08435.
9) Fumarate <=> (S)-Malate. (S)-Malate <=> Fumarate + H2O (R01082, EC 4.2.1.2). Catalysed by fumarate hydratase, class I: YSA_06885; fumarate hydratase, class II: YSA_02264, YSA_06982.
10) (S)-Malate <=> Oxaloacetate. (S)-Malate + NAD+ <=> Oxaloacetate + NADH + H+ (R00342, EC 1.1.1.37). Catalysed by malate dehydrogenase: YSA_06385. Alternatively: (S)-Malate + Quinone <=> Oxaloacetate + Hydroquinone (R00361, EC 1.1.5.4). Catalysed by malate dehydrogenase (quinone): YSA_06568, YSA_07687, YSA_10068.

De novo purine biosynthesis, PRPP + glutamine => IMP (module M00048, complete in this genome):
1) 5-Phospho-alpha-D-ribose 1-diphosphate + L-Glutamine <=> 5-Phosphoribosylamine. 5-Phosphoribosylamine + Diphosphate + L-Glutamate <=> L-Glutamine + 5-Phospho-alpha-D-ribose 1-diphosphate + H2O (R01072, EC 2.4.2.14). Catalysed by amidophosphoribosyltransferase: YSA_01822.
2) 5-Phosphoribosylamine <=> 5'-Phosphoribosylglycinamide. ATP + 5-Phosphoribosylamine + Glycine <=> ADP + Orthophosphate + 5'-Phosphoribosylglycinamide (R04144, EC 6.3.4.13). Catalysed by phosphoribosylamine---glycine ligase: YSA_03755.
3) 5'-Phosphoribosylglycinamide <=> 5'-Phosphoribosyl-N-formylglycinamide. 10-Formyltetrahydrofolate + 5'-Phosphoribosylglycinamide <=> Tetrahydrofolate + 5'-Phosphoribosyl-N-formylglycinamide (R04325, EC 2.1.2.2). Catalysed by phosphoribosylglycinamide formyltransferase 1: YSA_02450. Alternatively: Formate + ATP + 5'-Phosphoribosylglycinamide <=> ADP + Orthophosphate + 5'-Phosphoribosyl-N-formylglycinamide (R06974, EC 6.3.1.21). Catalysed by phosphoribosylglycinamide formyltransferase 2: YSA_02730.
4) 5'-Phosphoribosyl-N-formylglycinamide <=> 2-(Formamido)-N1-(5'-phosphoribosyl)acetamidine. ATP + 5'-Phosphoribosyl-N-formylglycinamide + L-Glutamine + H2O <=> ADP + Orthophosphate + 2-(Formamido)-N1-(5'-phosphoribosyl)acetamidine + L-Glutamate (R04463, EC 6.3.5.3). Catalysed by phosphoribosylformylglycinamidine synthase: YSA_07161.
5) 2-(Formamido)-N1-(5'-phosphoribosyl)acetamidine <=> Aminoimidazole ribotide. ATP + 2-(Formamido)-N1-(5'-phosphoribosyl)acetamidine <=> ADP + Orthophosphate + Aminoimidazole ribotide (R04208, EC 6.3.3.1). Catalysed by phosphoribosylformylglycinamidine cyclo-ligase: YSA_02447.
6) Aminoimidazole ribotide <=> 5-Carboxyamino-1-(5-phospho-D-ribosyl)imidazole. ATP + Aminoimidazole ribotide + HCO3- <=> ADP + Orthophosphate + 5-Carboxyamino-1-(5-phospho-D-ribosyl)imidazole (R07404, EC 6.3.4.18). Catalysed by 5-(carboxyamino)imidazole ribonucleotide synthase: YSA_04903.
7) 5-Carboxyamino-1-(5-phospho-D-ribosyl)imidazole <=> 1-(5-Phospho-D-ribosyl)-5-amino-4-imidazolecarboxylate (R07405, EC 5.4.99.18). Catalysed by 5-(carboxyamino)imidazole ribonucleotide mutase: YSA_04905.
8) 1-(5-Phospho-D-ribosyl)-5-amino-4-imidazolecarboxylate <=> 1-(5'-Phosphoribosyl)-5-amino-4-(N-succinocarboxamide)-imidazole. ATP + 1-(5-Phospho-D-ribosyl)-5-amino-4-imidazolecarboxylate + L-Aspartate <=> ADP + Orthophosphate + 1-(5'-Phosphoribosyl)-5-amino-4-(N-succinocarboxamide)-imidazole (R04591, EC 6.3.2.6). Catalysed by phosphoribosylaminoimidazole-succinocarboxamide synthase: YSA_07564.
9) 1-(5'-Phosphoribosyl)-5-amino-4-(N-succinocarboxamide)-imidazole <=> 1-(5'-Phosphoribosyl)-5-amino-4-imidazolecarboxamide. 1-(5'-Phosphoribosyl)-5-amino-4-(N-succinocarboxamide)-imidazole <=> Fumarate + 1-(5'-Phosphoribosyl)-5-amino-4-imidazolecarboxamide (R04559, EC 4.3.2.2). Catalysed by adenylosuccinate lyase: YSA_08737.
10) 1-(5'-Phosphoribosyl)-5-amino-4-imidazolecarboxamide <=> 1-(5'-Phosphoribosyl)-5-formamido-4-imidazolecarboxamide. 10-Formyltetrahydrofolate + 1-(5'-Phosphoribosyl)-5-amino-4-imidazolecarboxamide <=> Tetrahydrofolate + 1-(5'-Phosphoribosyl)-5-formamido-4-imidazolecarboxamide (R04560, EC 2.1.2.3). Catalysed by phosphoribosylaminoimidazolecarboxamide formyltransferase / IMP cyclohydrolase: YSA_03754.
11) 1-(5'-Phosphoribosyl)-5-formamido-4-imidazolecarboxamide <=> IMP. IMP + H2O <=> 1-(5'-Phosphoribosyl)-5-formamido-4-imidazolecarboxamide (R01127, EC 3.5.4.10). Catalysed by phosphoribosylaminoimidazolecarboxamide formyltransferase / IMP cyclohydrolase: YSA_03754.

Pentose phosphate pathway (Pentose phosphate cycle) (module M00004, complete in this genome):
1) beta-D-Glucose 6-phosphate <=> D-Glucono-1,5-lactone 6-phosphate. beta-D-Glucose 6-phosphate + NADP+ <=> D-Glucono-1,5-lactone 6-phosphate + NADPH + H+ (R02736, EC 1.1.1.363, 1.1.1.49). Catalysed by glucose-6-phosphate 1-dehydrogenase: YSA_04938, YSA_07124, YSA_08703. Alternatively: beta-D-Glucose 6-phosphate + NAD+ <=> D-Glucono-1,5-lactone 6-phosphate + NADH + H+ (R10907, EC 1.1.1.363). Catalysed by glucose-6-phosphate 1-dehydrogenase: YSA_04938, YSA_07124, YSA_08703.
2) D-Glucono-1,5-lactone 6-phosphate <=> 6-Phospho-D-gluconate. D-Glucono-1,5-lactone 6-phosphate + H2O <=> 6-Phospho-D-gluconate (R02035, EC 3.1.1.31). Catalysed by 6-phosphogluconolactonase: YSA_07125; 6-phosphogluconolactonase: YSA_01743.
3) 6-Phospho-D-gluconate <=> D-Ribulose 5-phosphate. 6-Phospho-D-gluconate + NADP+ <=> D-Ribulose 5-phosphate + CO2 + NADPH + H+ (R01528, EC 1.1.1.44). Catalysed by 6-phosphogluconate dehydrogenase: YSA_08701. Alternatively: 6-Phospho-D-gluconate + NAD+ <=> D-Ribulose 5-phosphate + CO2 + NADH + H+ (R10221, EC 1.1.1.343). Catalysed by 6-phosphogluconate dehydrogenase: YSA_08701.
4) D-Ribulose 5-phosphate <=> D-Xylulose 5-phosphate (R01529, EC 5.1.3.1). Catalysed by ribulose-phosphate 3-epimerase: YSA_05841.
5) From the product of step 3: D-Ribulose 5-phosphate <=> D-Ribose 5-phosphate. D-Ribose 5-phosphate <=> D-Ribulose 5-phosphate (R01056, EC 5.3.1.6). Catalysed by ribose 5-phosphate isomerase A: YSA_04428.
6) D-Ribose 5-phosphate + D-Xylulose 5-phosphate <=> Sedoheptulose 7-phosphate + D-Glyceraldehyde 3-phosphate. Sedoheptulose 7-phosphate + D-Glyceraldehyde 3-phosphate <=> D-Ribose 5-phosphate + D-Xylulose 5-phosphate (R01641, EC 2.2.1.1). Catalysed by transketolase: YSA_04026, YSA_04973, YSA_04975.
7) Sedoheptulose 7-phosphate + D-Glyceraldehyde 3-phosphate <=> D-Erythrose 4-phosphate + D-Fructose 6-phosphate (R08575, EC 2.2.1.2). Catalysed by transaldolase: YSA_01447.
8) D-Erythrose 4-phosphate + D-Xylulose 5-phosphate <=> D-Fructose 6-phosphate + D-Glyceraldehyde 3-phosphate. D-Fructose 6-phosphate + D-Glyceraldehyde 3-phosphate <=> D-Erythrose 4-phosphate + D-Xylulose 5-phosphate (R01067, EC 2.2.1.1). Catalysed by transketolase: YSA_04026, YSA_04973, YSA_04975.
9) D-Fructose 6-phosphate <=> alpha-D-Glucose 6-phosphate. alpha-D-Glucose 6-phosphate <=> D-Fructose 6-phosphate (R13199, EC 5.3.1.9). Catalysed by glucose-6-phosphate isomerase: YSA_02143, YSA_03363.
10) alpha-D-Glucose 6-phosphate <=> beta-D-Glucose 6-phosphate (R02739, EC 5.1.3.15, 5.3.1.9). Catalysed by glucose-6-phosphate 1-epimerase: YSA_04898; glucose-6-phosphate isomerase: YSA_02143, YSA_03363.

Valine/isoleucine biosynthesis, pyruvate => valine / 2-oxobutanoate => isoleucine (module M00019, complete in this genome):
1) Pyruvate <=> (S)-2-Acetolactate. (S)-2-Acetolactate + CO2 <=> 2 Pyruvate (R00226, EC 2.2.1.6). Catalysed by acetolactate synthase I/II/III large subunit: YSA_02867, YSA_03312, YSA_07391, YSA_08062, YSA_11118; acetolactate synthase I/III small subunit: YSA_03309.
2) (S)-2-Acetolactate <=> 3-Hydroxy-3-methyl-2-oxobutanoic acid (R05071, EC 1.1.1.86). Catalysed by ketol-acid reductoisomerase: YSA_03307.
3) 3-Hydroxy-3-methyl-2-oxobutanoic acid => (R)-2,3-Dihydroxy-3-methylbutanoate. (R)-2,3-Dihydroxy-3-methylbutanoate + NADP+ <=> 3-Hydroxy-3-methyl-2-oxobutanoic acid + NADPH + H+ (R04440, EC 1.1.1.86). Catalysed by ketol-acid reductoisomerase: YSA_03307.
* Alternative to steps 2-3: (S)-2-Acetolactate => (R)-2,3-Dihydroxy-3-methylbutanoate. (R)-2,3-Dihydroxy-3-methylbutanoate + NADP+ <=> (S)-2-Acetolactate + NADPH + H+ (R04439, EC 1.1.1.86). Catalysed by ketol-acid reductoisomerase: YSA_03307.
